TcruziCLBrener (maureencarey/paradigm): Arginine and proline metabolism
Organism: an organism or community that the file does not name
11 reactions and 2 genes.
The model file names no subsystems; reactions are grouped by the subsystem or pathway that their identifiers have in BiGG, VMH, KEGG or MetaCyc, so a group may be only a fragment of its pathway.

reaction | equation | compartment | EC | gene rule | PMID
ACODA: Acetylornithine deacetylase | N2-Acetyl-L-ornithine + H2O => Acetate + Ornithine | cytosol | 3.5.1.16, 3.5.1.14 | TcCLB.510837.20:mRNA-p1 or TcCLB.510837.9:mRNA-p1 | -
NACODA: N-acetylornithine deacetylase | N-Acetyl-L-glutamate 5-semialdehyde + H2O => Acetate + L-Glutamate 5-semialdehyde | cytosol | - | TcCLB.510837.20:mRNA-p1 or TcCLB.510837.9:mRNA-p1 | -
G5SADs: L-glutamate 5-semialdehyde dehydratase (spontaneous) | L-Glutamate 5-semialdehyde <=> 1-Pyrroline-5-carboxylate + H2O + H+ | cytosol | - | - | -
P5CRx: Pyrroline-5-carboxylate reductase(nadh) | 1-Pyrroline-5-carboxylate + 2 H+ + NADH => NAD+ + L_Proline | cytosol | 1.5.1.2, 1.5.99.8 | - | -
ACOTAim: Acteylornithine transaminase  irreversible  mitochondrial | N-Acetyl-L-glutamate 5-semialdehyde + L-Glutamate => N2-Acetyl-L-ornithine + 2-Oxoglutarate | mitochondrion | 2.6.1.11 | - | -
ORNTACim: Ornithine transacetylase  irreversible  mitochondrial | N2-Acetyl-L-ornithine + L-Glutamate => N-Acetyl-L-glutamate + Ornithine | mitochondrion | 2.3.1.35 | - | -
ACGKm: Acetylglutamate kinase  mitochondrial | N-Acetyl-L-glutamate + ATP => N-Acetyl-L-glutamyl 5-phosphate + ADP | mitochondrion | 2.7.2.8 | - | -
ARGSS: Argininosuccinate synthase | L_Aspartate + ATP + L-Citrulline => AMP + N(omega)-(L-Arginino)succinate + H+ + Diphosphate | cytosol | 6.3.4.5 | - | -
ARGSL: Argininosuccinate lyase | N(omega)-(L-Arginino)succinate => L_Arginine + Fumarate | cytosol | 4.3.2.1 | - | -
GLU5K: Glutamate 5-kinase | ATP + L_Glutamate => ADP + L-Glutamate 5-phosphate | cytosol | 2.7.2.11 | - | -
G5SD2: Glutamate 5 semialdehyde dehydrogenase | L-Glutamate 5-phosphate + H+ + NADH => L-Glutamate 5-semialdehyde + NAD+ + Phosphate | cytosol | 1.2.1.41 | - | -